Organism: Homo sapiens
Category: Metabolic

Reactions and transport:
1. NADH + Dihydroxyacetone phosphate + Hydrogen Ion => NAD + Glycerol 3-phosphate; enzyme: Glycerol-3-phosphate dehydrogenase [NAD(+)], cytoplasmic (GPD1)
2. Anteisoheneicosanoyl-CoA + Glycerol 3-phosphate => Coenzyme A + LPA(a-21:0/0:0); enzyme: Glycerol-3-phosphate acyltransferase 1, mitochondrial (GPAM)
3. LPA(a-21:0/0:0) + Isoeicosanoyl-CoA => Coenzyme A + PA(a-21:0/i-20:0); enzyme: 1-acyl-sn-glycerol-3-phosphate acyltransferase alpha (AGPAT1)
4. Water + PA(a-21:0/i-20:0) => DG(a-21:0/i-20:0/0:0) + Phosphate; enzyme: Phosphatidate phosphatase LPIN1 (LPIN1)
5. DG(a-21:0/i-20:0/0:0) + Isodocosanoyl-CoA => Coenzyme A + TG(a-21:0/i-20:0/i-22:0); enzyme: Diacylglycerol O-acyltransferase 1 (DGAT1)

Linked pathways:
Glycolysis via Dihydroxyacetone phosphate

Proteins:
Glycerol-3-phosphate acyltransferase 1, mitochondrial (GPAM, Q9HCL2); Glycerol-3-phosphate dehydrogenase [NAD(+)], cytoplasmic (GPD1, P21695); 1-acyl-sn-glycerol-3-phosphate acyltransferase alpha (AGPAT1, Q99943); Diacylglycerol O-acyltransferase 1 (DGAT1, O75907); Phosphatidate phosphatase LPIN1 (LPIN1, Q14693)

Metabolites:
Anteisoheneicosanoyl-CoA; Coenzyme A; DG(a-21:0/i-20:0/0:0); Dihydroxyacetone phosphate; Glycerol 3-phosphate; Hydrogen Ion; Isodocosanoyl-CoA; Isoeicosanoyl-CoA; LPA(a-21:0/0:0); NAD; NADH; PA(a-21:0/i-20:0); Phosphate; TG(a-21:0/i-20:0/i-22:0); Water

Summary:
A triglyceride (TG, triacylglycerol, TAG, or triacylglyceride) is an ester derived from glycerol and three fatty acids. Triglycerides are the main constituents of body fat in humans and other animals, as well as vegetable fat. They are also present in the blood to enable the bidirectional transference of adipose fat and blood glucose from the liver, and are a major component of human skin oils. (Wikipedia) De novo biosynthesis of triglycerides is also known as the phosphatidic acid pathway, and it is mainly associated with the liver and adipose tissue. All membrane-localized enzymes are coloured dark green in the image. First, dihydroxyacetone phosphate (or glycerone phosphate) from glycolysis is used by the cytosolic enzyme glycerol-3-phosphate dehydrogenase [NAD(+)] to synthesize sn-glycerol 3-phosphate. Second, the mitochondrial outer membrane enzyme glycerol-3-phosphate acyltransferase esterifies an acyl-group to the sn-1 position of sn-glycerol 3-phosphate to form 1-acyl-sn-glycerol 3-phosphate (lysophosphatidic acid or LPA). The next three steps are localized to the endoplasmic reticulum membrane. The enzyme 1-acyl-sn-glycerol-3-phosphate acyltransferase converts LPA into phosphatidic acid (1,2-diacyl-sn-glycerol 3-phosphate) by esterifying an acyl-group to the sn-2 position of the glycerol backbone. Next, magnesium-dependent phosphatidate phosphatase catalyzes the conversion of phosphatidic acid into diacylglycerol. Last, the enzyme diacylglycerol O-acyltransferase synthesizes triacylglycerol from diacylglycerol and a fatty acyl-CoA.

References:
PMID 18238778, PMID 21873652, PMID 16214399, PMID 8944226, PMID 24549054, PMID 7772607, PMID 14702039, PMID 17974005

Pathway: De Novo Triacylglycerol Biosynthesis TG(a-21:0/i-20:0/i-22:0) (SMP0038646, PW039550)